Pyrimidine catabolism in an organism or community that the file does not name
Subsystem of SRR9205608.asm1 (Gibbons-Lab/2021_microbiome_course_data), a genome-scale metabolic model of an organism or community that the file does not name. It holds 3 reactions and 3 genes.
The model file names no subsystems; reactions are grouped by the subsystem or pathway that their identifiers have in BiGG, VMH, KEGG or MetaCyc, so a group may be only a fragment of its pathway.

1. Dihydropyrimidinase (dihydrothymine), EC 3.5.2.2
   5,6-Dihydrothymine + H2O → 3-Ureidoisobutyrate + H+  (cytosol)
   Genes: k141_123_6

2. Dihydrouracil dehydrogenase (NADP), EC 1.3.1.2
   5,6-dihydrouracil + NADP+ ⇌ H+ + NADPH + Uracil  (cytosol)
   Genes: k141_96_98 or (k141_107_40 and k141_96_98)

3. Dihydrothymin dehydrogenase (NADP), EC 1.3.1.2
   5,6-Dihydrothymine + NADP+ ⇌ H+ + NADPH + Thymine  (cytosol)
   Genes: k141_96_98 or (k141_107_40 and k141_96_98)